AGORA2 Escherichia coli KTE224: Glutamate metabolism
Organism: Escherichia coli KTE224
12 reactions and 21 genes.

- D-Glutamate <=> 5-Oxo-D-proline + H2O in the cytosol. D-Glutamate hydro-lyase (cyclizing), encoded by A17M_RS06815.
- D-Glutamate <=> L-glutamate in the cytosol. glutamate racemase (EC 5.1.1.3), encoded by 1181770.3.4396.peg.
- 4-Aminobutanoate + 2-Oxoglutarate <=> L-glutamate + Succinic semialdehyde in the cytosol. 4-aminobutyrate transaminase (EC 2.6.1.19), encoded by A17M_RS06695.
- 2-Oxoglutarate + L-alanine <=> L-glutamate + Pyruvate in the cytosol. L-Alanine Transaminase (EC 2.6.1.2), encoded by 1181770.3.2513.peg.
- ATP + L-glutamate + H+ <=> ADP + L-Glutamyl 1-phosphate in the cytosol. ATP:L-glutamate 1-phosphotransferase, encoded by A17M_RS05360 or WP_000111269.1.
- ATP + L-glutamate + Ammonium => ADP + L-glutamine + H+ + phosphate in the cytosol. Glutamine Synthetase (EC 6.3.1.2), encoded by 1181770.3.4291_18.peg.
- L-glutamine + H2O => L-glutamate + Ammonium in the cytosol. glutaminase (EC 1.4.1.13, 1.4.7.1, 3.5.1.2, 3.5.1.38, 4.3.3.6, 6.3.4.2, 6.3.5.2, 6.3.5.4, 6.3.5.5), encoded by 1181770.3.1688.peg or 1181770.3.562.peg.
- L-glutamate + H+ => 4-Aminobutanoate + CO2 in the cytosol. Glutamate Decarboxylase (EC 4.1.1.15), encoded by (A17M_RS12500 or A17M_RS01785) or (WP_001295380.1 or WP_000978629.1).
- 2 L-glutamate + NADP+ <=> 2-Oxoglutarate + L-glutamine + H+ + NADPH in the cytosol. L-Glutamate:NADP+ oxidoreductase (transaminating) (EC 1.4.1.13), encoded by (A17M_RS06755 or A17M_RS03310) and A17M_RS03315.
- 2-Oxoglutarate + L-glutamine + H+ + NADH => 2 L-glutamate + NAD+ in the cytosol. glutamate synthase (NADH2) (EC 1.4.1.13), encoded by 1181770.3.2665_2.peg or 1181770.3.2849_2.peg or 1181770.3.3590_1.peg or 1181770.3.3591_2.peg.
- 1-Pyrroline-5-carboxylate + 2 H2O + NAD+ => L-glutamate + H+ + NADH in the cytosol. 1-pyrroline-5-carboxylate dehydrogenase (EC 1.5.1.12), encoded by A17M_RS14960.
- L-Glutamate 5-semialdehyde + H2O + NAD+ => L-glutamate + 2 H+ + NADH in the cytosol. 1-pyrroline-5-carboxylate dehydrogenase (EC 1.5.1.12), encoded by A17M_RS14960.

Genes: A17M_RS06695, 1181770.3.2513.peg, A17M_RS05360, WP_000111269.1, 1181770.3.4291_18.peg, A17M_RS12500, A17M_RS01785, WP_001295380.1, WP_000978629.1, A17M_RS06815, 1181770.3.1688.peg, 1181770.3.562.peg, A17M_RS06755, A17M_RS03310, A17M_RS03315, 1181770.3.4396.peg, 1181770.3.2665_2.peg, 1181770.3.2849_2.peg, 1181770.3.3590_1.peg, 1181770.3.3591_2.peg, A17M_RS14960